One subsystem of EMBL GEMs Bifidobacterium dentium JCM 1195 DSM 20436, a genome-scale metabolic model of Bifidobacterium dentium JCM 1195 DSM 20436: 7 reactions and 5 genes.
The model file names no subsystems; reactions are grouped by the subsystem or pathway that their identifiers have in BiGG, VMH, KEGG or MetaCyc, so a group may be only a fragment of its pathway.

reaction | equation | compartment | EC | gene rule | PMID
Arabinose reductase | L-Arabinose + H+ + NADPH <-> NADP+ + L Arabinitol | cytosol | 1.1.1.2, 1.1.1.21 | WP_003839348.1 | -
Beta glucosidase  cellobiose | H2O + Cellobiose -> 2 D-Glucose | extracellular space | 3.2.1.21, 3.2.1.74 | BBDE_RS04615 | -
Beta glucosidase  methyl alpha D glucoside | H2O + Alpha Methyl D glucoside -> D-Glucose + Methanol | extracellular space | 3.2.1.21 | BBDE_RS04615 | -
Beta glucosidase | H2O + Beta Methylglucoside -> D-Glucose + Methanol | extracellular space | 3.2.1.21 | BBDE_RS04615 | -
Gluconokinase | ATP + D Gluconate -> 6-Phospho-D-gluconate + ADP + H+ | cytosol | 2.7.1.12 | - | -
Alpha N arabinofuranosidase | 3 H2O + Alpha L Arabinan -> 3 L-Arabinose | extracellular space | - | BBDE_RS03205 or BBDE_RS09975 | -
Maltodextrin glucosidase  dextrin | 2 H2O + Dextrin -> 2 D-Glucose | cytosol | - | BBDE_RS10610 | -

Subsystem: Carbohydrates and related molecules